Lactobacillus rhamnosus strain 541_LRHA (Tjmoutinho/Lactobacillus): Starch and sucrose metabolism
Organism: Lacticaseibacillus rhamnosus
12 reactions and 17 genes.
The model file names no subsystems; reactions are grouped by the subsystem or pathway that their identifiers have in BiGG, VMH, KEGG or MetaCyc, so a group may be only a fragment of its pathway.

reaction | equation | compartment | EC | gene rule | PMID
ATP:alpha-D-glucose-1-phosphate adenylyltransferase | ATP + Glucose-1-phosphate <=> PPi + ADPglucose | cytosol | 2.7.7.27 | 47715__SBML_DOTkSBML_DOT__peg_._2637 and 47715__SBML_DOTkSBML_DOT__peg_._2638 | -
alpha,alpha-Trehalose:orthophosphate beta-D-glucosyltransferase | Phosphate + TRHL <=> D-Glucose + beta-D-Glucose 1-phosphate | cytosol | 2.4.1.64 | 47715__SBML_DOTkSBML_DOT__peg_._1090 | -
Maltose:phosphate 1-beta-D-glucosyltransferase | Phosphate + Maltose <=> D-Glucose + beta-D-Glucose 1-phosphate | cytosol | 2.4.1.8 | 47715__SBML_DOTkSBML_DOT__peg_._1090 | -
alpha,alpha-Trehalose-6-phosphate phosphoglucohydrolase | H2O + Trehalose 6-phosphate <=> D-Glucose + D-glucose-6-phosphate | cytosol | 3.2.1.122, 3.2.1.93 | 47715__SBML_DOTkSBML_DOT__peg_._2422 or 47715__SBML_DOTkSBML_DOT__peg_._2891 | -
Maltodextrin glucosidase (maltotriose) | H2O + Amylotriose <=> D-Glucose + Maltose | cytosol | 2.4.1.8, 3.2.1.20 | 47715__SBML_DOTkSBML_DOT__peg_._2353 or 47715__SBML_DOTkSBML_DOT__peg_._2354 or 47715__SBML_DOTkSBML_DOT__peg_._576 | -
alpha,alpha-Trehalose glucohydrolase | H2O + TRHL <=> 2 D-Glucose | cytosol | 3.2.1.28 | 47715__SBML_DOTkSBML_DOT__peg_._693 | -
maltose glucohydrolase | H2O + Maltose => 2 D-Glucose | cytosol | 3.2.1.20 | (47715__SBML_DOTkSBML_DOT__peg_._2353 or 47715__SBML_DOTkSBML_DOT__peg_._2354 or 47715__SBML_DOTkSBML_DOT__peg_._576) or 47715__SBML_DOTkSBML_DOT__peg_._2420 or 47715__SBML_DOTkSBML_DOT__peg_._655 | -
beta-D-Glucose 1-phosphate 1,6-phosphomutase | beta-D-Glucose 1-phosphate <=> beta-D-Glucose 6-phosphate | cytosol | 5.4.2.6 | 47715__SBML_DOTkSBML_DOT__peg_._1091 or 47715__SBML_DOTkSBML_DOT__peg_._1091 | -
cellobiose glucohydrolase | H2O + CELB => 2 beta-D-Glucose | cytosol | 3.2.1.21 | 47715__SBML_DOTkSBML_DOT__peg_._2815 | -
3-phospho-D-glyceroyl-phosphate:alpha-D-glucose-1-phosphate 6-phosphotransferase | H+ + Glucose-1-phosphate + 1,3-Bisphospho-D-glycerate <=> 3-Phosphoglycerate + alpha-D-glucose-1,6-biphosphate | cytosol | 2.7.1.106 | 47715__SBML_DOTkSBML_DOT__peg_._2024 | -
Maltose-6'-phosphate 6-phosphoglucohydrolase | H2O + maltose-6-phosphate => D-Glucose + D-glucose-6-phosphate | cytosol | 3.2.1.122 | 47715__SBML_DOTkSBML_DOT__peg_._2369 or 47715__SBML_DOTkSBML_DOT__peg_._2390 or 47715__SBML_DOTkSBML_DOT__peg_._551 | -
cellobiose glucohydrolase | H2O + CELB => 2 D-Glucose | cytosol | 3.2.1.21, 3.2.1.74 | 47715__SBML_DOTkSBML_DOT__peg_._2815 | -

Genes: 47715__SBML_DOTkSBML_DOT__peg_._2353, 47715__SBML_DOTkSBML_DOT__peg_._2354, 47715__SBML_DOTkSBML_DOT__peg_._576, 47715__SBML_DOTkSBML_DOT__peg_._2420, 47715__SBML_DOTkSBML_DOT__peg_._655, 47715__SBML_DOTkSBML_DOT__peg_._2637, 47715__SBML_DOTkSBML_DOT__peg_._2638, 47715__SBML_DOTkSBML_DOT__peg_._1090, 47715__SBML_DOTkSBML_DOT__peg_._2815, 47715__SBML_DOTkSBML_DOT__peg_._2024, 47715__SBML_DOTkSBML_DOT__peg_._1091, 47715__SBML_DOTkSBML_DOT__peg_._2422, 47715__SBML_DOTkSBML_DOT__peg_._2891, 47715__SBML_DOTkSBML_DOT__peg_._2369, 47715__SBML_DOTkSBML_DOT__peg_._2390, 47715__SBML_DOTkSBML_DOT__peg_._551, 47715__SBML_DOTkSBML_DOT__peg_._693